One subsystem of 1496.2549.PATRIC.KEGGprot.bhi (csbl/cdifficile_diet_interactions), a genome-scale metabolic model of an organism or community that the file does not name: 3 reactions and 2 genes.
The model file names no subsystems; reactions are grouped by the subsystem or pathway that their identifiers have in BiGG, VMH, KEGG or MetaCyc, so a group may be only a fragment of its pathway.
Identifiers like cdf:CD630_26790 are KEGG genes, often of other species, which seem to stand in for this genome's matching genes.

reaction | equation | compartment | EC | gene rule | PMID
3-Hydroxybutanoate:Nad+ Oxidoreductase, Glyoxysome | (R)-3-Hydroxybutanoate + NAD <=> NADH + H+ + Acetoacetate | cytosol | 1.1.1.30 | cdf:CD630_26790 | -
Hydroxymethylglutaryl Coenzyme A Lyase | HMG-CoA => Acetyl-CoA + Acetoacetate | cytosol | 4.1.3.4 | cdc:CD196_0747 | -
Acetyl-Coa:Acetoacetyl-Coa C-Acetyltransferase (Thioester-Hydrolysing, Carboxymethyl-Forming) | H2O + Acetyl-CoA + Acetoacetyl-CoA => CoA + H+ + HMG-CoA | cytosol | 2.3.3.10, 4.1.3.5 | - | -

Genes: cdc:CD196_0747, cdf:CD630_26790

Subsystem: Synthesis and degradation of ketone bodies